Model Exported from COBRA Toolbox (EnuhBlaise/Halomonas-elongata-Genome-Scale-Model): Valine, leucine and isoleucine degradation
Organism: Halomonas
7 reactions and 5 genes.
The model file names no subsystems; reactions are grouped by the subsystem or pathway that their identifiers have in BiGG, VMH, KEGG or MetaCyc, so a group may be only a fragment of its pathway.

1. 3-hydroxyacyl-CoA dehydratase (3-hydroxyisobutyryl-CoA) (mitochondria) (ECOAH12), EC 4.2.1.17
   H2O + 2-Methylprop-2-enoyl-CoA → (S)-3-Hydroxyisobutyryl-CoA  (unknownCompartment1)

2. 2 Methylprop 2 enoyl CoA  2 Methylbut 2 enoyl CoA (ECOAH9ir), EC 4.2.1.17
   H2O + Trans-2-Methylbut-2-enoyl-CoA ⇌ (S)-3-Hydroxy-2-methylbutyryl-CoA  (unknownCompartment1)
   Genes: fig_2745_489_peg_1058

3. 3 hydroxyacyl CoA dehydrogenase  2 Methylacetoacetyl CoA (HACD9), EC 1.1.1.35
   NAD+ + (S)-3-Hydroxy-2-methylbutyryl-CoA ⇌ H+ + NADH + 2-Methyl-3-acetoacetyl-CoA  (unknownCompartment1)

4. 2-Methylacetyl-CoA thiolase (MACCOAT), EC 2.3.1.9
   CoA + 2-Methyl-3-acetoacetyl-CoA → Acetyl-CoA + Propanoyl-CoA  (unknownCompartment1)
   Genes: fig_2745_489_peg_985

5. 2-oxoisovalerate dehydrogenase (acylating; 4-methyl-2-oxopentaoate) (OIVD1r), EC 1.2.1.25
   NAD+ + CoA + 4-Methyl-2-oxopentanoate → NADH + CO2 + Isovaleryl-CoA  (unknownCompartment1)
   Genes: fig_2745_489_peg_1669 or fig_2745_489_peg_3322 or (fig_2745_489_peg_1358 and fig_2745_489_peg_1669)

6. 2-oxoisovalerate dehydrogenase (acylating; 3-methyl-2-oxobutanoate) (OIVD2), EC 1.2.1.25
   NAD+ + CoA + 3-Methyl-2-oxobutanoate → NADH + CO2 + Isobutyryl-CoA  (unknownCompartment1)
   Genes: fig_2745_489_peg_1669 or fig_2745_489_peg_3322 or (fig_2745_489_peg_1358 and fig_2745_489_peg_1669)

7. 2-oxoisovalerate dehydrogenase (acylating; 3-methyl-2-oxopentanoate) (OIVD3), EC 1.2.1.25
   NAD+ + CoA + (S)-3-Methyl-2-oxopentanoate → NADH + CO2 + 2-Methylbutanoyl-CoA  (unknownCompartment1)
   Genes: fig_2745_489_peg_1669 or fig_2745_489_peg_3322 or (fig_2745_489_peg_1358 and fig_2745_489_peg_1669)

Genes: fig_2745_489_peg_1058, fig_2745_489_peg_985, fig_2745_489_peg_1669, fig_2745_489_peg_3322, fig_2745_489_peg_1358